One subsystem of AGORA2 Lactobacillus helveticus DPC 4571, a genome-scale metabolic model of Lactobacillus helveticus DPC 4571, version 2.01: 9 reactions and 6 genes.
Reactions are grouped by the subsystem they have in other AGORA2 strains.

- 5-amino-1-(5-phospho-D-ribosyl)imidazole + Water + Nicotinamide adenine dinucleotide -> 4-Amino-2-methyl-5-phosphomethylpyrimidine + 2 Formate + 3 proton + Nicotinamide adenine dinucleotide - reduced in the cytoplasm. 4-amino-2-methyl-5-phosphomethylpyrimidine synthetase, no gene assigned. MetaNetX MNXR68362.
- 4-Amino-2-methyl-5-phosphomethylpyrimidine + ATP -> 2-Methyl-4-amino-5-hydroxymethylpyrimidine diphosphate + ADP in the cytoplasm. phosphomethylpyrimidine kinase (EC 2.7.4.7), encoded by 405566.6.2137_18.peg. MetaNetX MNXR69768.
- 2-Methyl-4-amino-5-hydroxymethylpyrimidine diphosphate + 4-Methyl-5-(2-phosphoethyl)-thiazole + proton -> Diphosphate + Thiamin monophosphate in the cytoplasm. thiamine-phosphate diphosphorylase (EC 2.5.1.3), no gene assigned. MetaNetX MNXR55960.
- Water + Thiamin monophosphate -> hydrogenphosphate + Thiamin in the cytoplasm. Thiamin Phosphatase (EC 3.1.3.1, 3.1.3.100, 3.1.3.2), no gene assigned. KEGG R02135; MetaNetX MNXR104823.
- ATP + Thiamin -> AMP + proton + Thiamine diphosphate in the cytoplasm. Thiamin Pyrophosphokinase (Ec 2.7.6.2), encoded by 405566.17.peg.1495. KEGG R00619; MetaNetX MNXR104886.
- ATP + Thiamin -> ADP + proton + Thiamin monophosphate in the cytoplasm. thiamine kinase (EC 2.7.1.89), no gene assigned.
- ATP + Thiamin monophosphate -> ADP + Thiamine diphosphate in the cytoplasm. thiamine-phosphate kinase (EC 2.7.4.16), no gene assigned.
- Adenylyl-[ThiS protein] + S-sulfanylcysteine-[IscS protein] + Nicotinamide adenine dinucleotide phosphate - reduced <-> AMP + HS-[IscS protein] + Nicotinamide adenine dinucleotide phosphate + Thiocarboxy-[ThiS protein] in the cytoplasm. tRNA uracil 4-sulfurtransferase, encoded by 405566.6.857_21.peg.
- ATP + L-cysteine + 1-deoxy-D-xylulose 5-phosphate + L-tyrosine -> 4-Hydroxy-benzyl alcohol + 4-Methyl-5-(2-phosphoethyl)-thiazole + L-alanine + AMP + Carbon dioxide + Water + proton + Diphosphate in the cytoplasm. thiazole phosphate synthesis, encoded by 405566.17.peg.872 or 405566.17.peg.657 or 405566.17.peg.926. MetaNetX MNXR69971.

Genes: 405566.6.2137_18.peg, 405566.6.857_21.peg, 405566.17.peg.872, 405566.17.peg.657, 405566.17.peg.926, 405566.17.peg.1495

Subsystem: Thiamine metabolism